# Fatty acid metabolism - Paralichthys olivaceus (Japanese flounder) (part 2 of 2)
KEGG pathway pov01212
Organism: Paralichthys olivaceus (Japanese flounder) (Eukaryotes > Animals > Fishes > other Teleostei)
Genes are placed on KEGG's reference pathway by orthology. The organism may not use every step.

[beta-Oxidation (module M00087, complete in this genome)]
Step 24: 3-Oxohexanoyl-CoA <=> Butanoyl-CoA + Acetyl-CoA. Acetyl-CoA + Butanoyl-CoA <=> CoA + 3-Oxohexanoyl-CoA (R01177, EC 2.3.1.16, 2.3.1.9). Catalysed by acetyl-CoA C-acetyltransferase: acat1 (109628272), acat2 (109635939); acetyl-CoA acyltransferase 2: acaa2; acetyl-CoA acyltransferase: hadhb.
Step 25: Butanoyl-CoA <=> Crotonoyl-CoA. Butanoyl-CoA + FAD <=> FADH2 + Crotonoyl-CoA (R01175, EC 1.3.3.6, 1.3.8.1, 1.3.8.7). Catalysed by acyl-CoA oxidase: acox1, acox3; butyryl-CoA dehydrogenase: acads; acyl-CoA dehydrogenase: acadm; short-chain 2-methylacyl-CoA dehydrogenase: acadsb.
Step 26: Crotonoyl-CoA <=> (S)-3-Hydroxybutanoyl-CoA. (S)-3-Hydroxybutanoyl-CoA <=> Crotonoyl-CoA + H2O (R03026, EC 4.2.1.17). Catalysed by enoyl-CoA hydratase: echs1; enoyl-CoA hydratase / 3-hydroxyacyl-CoA dehydrogenase / 3,2-trans-enoyl-CoA isomerase: ehhadh; enoyl-CoA hydratase / long-chain 3-hydroxyacyl-CoA dehydrogenase: hadhab.
Step 27: (S)-3-Hydroxybutanoyl-CoA <=> Acetoacetyl-CoA. (S)-3-Hydroxybutanoyl-CoA + NAD+ <=> Acetoacetyl-CoA + NADH + H+ (R01975, EC 1.1.1.35). Catalysed by 3-hydroxyacyl-CoA dehydrogenase: hadh; enoyl-CoA hydratase / 3-hydroxyacyl-CoA dehydrogenase / 3,2-trans-enoyl-CoA isomerase: ehhadh.
Step 28: Acetoacetyl-CoA <=> Acetyl-CoA. 2 Acetyl-CoA <=> CoA + Acetoacetyl-CoA (R00238, EC 2.3.1.16, 2.3.1.9). Catalysed by acetyl-CoA C-acetyltransferase: acat1, acat2; acetyl-CoA acyltransferase 2: acaa2; acetyl-CoA acyltransferase: hadhb.

[Fatty acid elongation in mitochondria (module M00085, complete in this genome)]
Step 1: Acyl-CoA + Acetyl-CoA => 3-Oxoacyl-CoA. Acyl-CoA + Acetyl-CoA <=> CoA + 3-Oxoacyl-CoA (R00391, EC 2.3.1.16). Catalysed by acetyl-CoA acyltransferase 2: acaa2; acetyl-CoA acyltransferase: hadhb.
Step 2: 3-Oxoacyl-CoA => (3S)-3-Hydroxyacyl-CoA. (3S)-3-Hydroxyacyl-CoA + NAD+ <=> 3-Oxoacyl-CoA + NADH + H+ (R01778, EC 1.1.1.211, 1.1.1.35). Catalysed by 3-hydroxyacyl-CoA dehydrogenase: hadh; enoyl-CoA hydratase / long-chain 3-hydroxyacyl-CoA dehydrogenase: hadhab.
Step 3: (3S)-3-Hydroxyacyl-CoA => trans-2,3-Dehydroacyl-CoA. (3S)-3-Hydroxyacyl-CoA <=> trans-2,3-Dehydroacyl-CoA + H2O (R02685, EC 4.2.1.17). Catalysed by enoyl-CoA hydratase: echs1; enoyl-CoA hydratase / long-chain 3-hydroxyacyl-CoA dehydrogenase: hadhab.
Step 4: trans-2,3-Dehydroacyl-CoA => Acyl-CoA. Acyl-CoA + NADP+ <=> trans-2,3-Dehydroacyl-CoA + NADPH + H+ (R07162, EC 1.3.1.38). Catalysed by mitochondrial enoyl-[acyl-carrier protein] reductase / trans-2-enoyl-CoA reductase: mecr.
Step 5: From the substrate of step 1: Butanoyl-CoA + Acetyl-CoA <=> 3-Oxohexanoyl-CoA. Reaction R01177 (acat1, acat2, acaa2, hadhb), as in step 24 of module M00087.
Step 6: 3-Oxohexanoyl-CoA <=> (S)-Hydroxyhexanoyl-CoA. Reaction R04748 (hadh, ehhadh, hadhab), as in step 23 of module M00087.
Step 7: (S)-Hydroxyhexanoyl-CoA <=> trans-Hex-2-enoyl-CoA. Reaction R04749 (echs1, ehhadh, hadhab), as in step 22 of module M00087.
Step 8: trans-Hex-2-enoyl-CoA => Hexanoyl-CoA. trans-Hex-2-enoyl-CoA + NADPH + H+ <=> Hexanoyl-CoA + NADP+ (R06985, EC 1.3.1.38). Catalysed by mitochondrial enoyl-[acyl-carrier protein] reductase / trans-2-enoyl-CoA reductase: mecr.
Step 9: Hexanoyl-CoA + Acetyl-CoA <=> 3-Oxooctanoyl-CoA. Reaction R04747 (acaa2, hadhb), as in step 20 of module M00087.
Step 10: 3-Oxooctanoyl-CoA <=> (S)-3-Hydroxyoctanoyl-CoA. Reaction R04745 (hadh, ehhadh, hadhab), as in step 19 of module M00087.
Step 11: (S)-3-Hydroxyoctanoyl-CoA <=> trans-Oct-2-enoyl-CoA. Reaction R04746 (echs1, ehhadh, hadhab), as in step 18 of module M00087.
Step 12: trans-Oct-2-enoyl-CoA => Octanoyl-CoA. Octanoyl-CoA + NADP+ <=> trans-Oct-2-enoyl-CoA + NADPH + H+ (R03776, EC 1.3.1.38). Catalysed by mitochondrial enoyl-[acyl-carrier protein] reductase / trans-2-enoyl-CoA reductase: mecr.
Step 13: Octanoyl-CoA + Acetyl-CoA <=> 3-Oxodecanoyl-CoA. Reaction R03778 (acaa2, hadhb), as in step 16 of module M00087.
Step 14: 3-Oxodecanoyl-CoA <=> (S)-Hydroxydecanoyl-CoA. Reaction R04743 (hadh, ehhadh, hadhab), as in step 15 of module M00087.
Step 15: (S)-Hydroxydecanoyl-CoA <=> trans-Dec-2-enoyl-CoA. Reaction R04744 (echs1, ehhadh, hadhab), as in step 14 of module M00087.
Step 16: trans-Dec-2-enoyl-CoA => Decanoyl-CoA. Decanoyl-CoA + NADP+ <=> trans-Dec-2-enoyl-CoA + NADPH + H+ (R04753, EC 1.3.1.38). Catalysed by mitochondrial enoyl-[acyl-carrier protein] reductase / trans-2-enoyl-CoA reductase: mecr.
Step 17: Decanoyl-CoA + Acetyl-CoA <=> 3-Oxododecanoyl-CoA. Reaction R04742 (acaa2, hadhb), as in step 12 of module M00087.
Step 18: 3-Oxododecanoyl-CoA <=> (S)-3-Hydroxydodecanoyl-CoA. Reaction R04741 (hadh, ehhadh, hadhab), as in step 11 of module M00087.
Step 19: (S)-3-Hydroxydodecanoyl-CoA <=> 2-trans-Dodecenoyl-CoA. Reaction R04170 (echs1, ehhadh, hadhab), as in step 10 of module M00087.
Step 20: 2-trans-Dodecenoyl-CoA => Lauroyl-CoA. Lauroyl-CoA + NADP+ <=> 2-trans-Dodecenoyl-CoA + NADPH + H+ (R03856, EC 1.3.1.38). Catalysed by mitochondrial enoyl-[acyl-carrier protein] reductase / trans-2-enoyl-CoA reductase: mecr.
Step 21: Lauroyl-CoA + Acetyl-CoA <=> 3-Oxotetradecanoyl-CoA. Reaction R03858 (acaa2, hadhb), as in step 8 of module M00087.
Step 22: 3-Oxotetradecanoyl-CoA <=> (S)-3-Hydroxytetradecanoyl-CoA. Reaction R04739 (hadh, ehhadh, hadhab), as in step 7 of module M00087.
Step 23: (S)-3-Hydroxytetradecanoyl-CoA <=> trans-Tetradec-2-enoyl-CoA. Reaction R04740 (echs1, ehhadh, hadhab), as in step 6 of module M00087.
Step 24: trans-Tetradec-2-enoyl-CoA => Tetradecanoyl-CoA. Tetradecanoyl-CoA + NADP+ <=> trans-Tetradec-2-enoyl-CoA + NADPH + H+ (R03989, EC 1.3.1.38). Catalysed by mitochondrial enoyl-[acyl-carrier protein] reductase / trans-2-enoyl-CoA reductase: mecr.
Step 25: Tetradecanoyl-CoA + Acetyl-CoA <=> 3-Oxopalmitoyl-CoA. Reaction R03991 (acaa2, hadhb), as in step 4 of module M00087.
Step 26: 3-Oxopalmitoyl-CoA <=> (S)-3-Hydroxyhexadecanoyl-CoA. Reaction R04737 (hadh, ehhadh, hadhab), as in step 3 of module M00087.
Step 27: (S)-3-Hydroxyhexadecanoyl-CoA <=> trans-Hexadec-2-enoyl-CoA. Reaction R04738 (echs1, ehhadh, hadhab), as in step 2 of module M00087.
Step 28: trans-Hexadec-2-enoyl-CoA => Palmitoyl-CoA. Palmitoyl-CoA + NADP+ <=> trans-Hexadec-2-enoyl-CoA + NADPH + H+ (R01278, EC 1.3.1.38). Catalysed by mitochondrial enoyl-[acyl-carrier protein] reductase / trans-2-enoyl-CoA reductase: mecr.

[beta-Oxidation, peroxisome, VLCFA (module M00861, complete in this genome)]
Step 1: (6Z,9Z,12Z,15Z,18Z,21Z)-Tetracosahexaenoyl-CoA => (2E,6Z,9Z,12Z,15Z,18Z,21Z)-Tetracosaheptaenoyl-CoA. (6Z,9Z,12Z,15Z,18Z,21Z)-Tetracosahexaenoyl-CoA + Oxygen <=> (2E,6Z,9Z,12Z,15Z,18Z,21Z)-Tetracosaheptaenoyl-CoA + Hydrogen peroxide (R07934, EC 1.3.3.6). Catalysed by acyl-CoA oxidase: acox1, acox3.
Step 2: (2E,6Z,9Z,12Z,15Z,18Z,21Z)-Tetracosaheptaenoyl-CoA => (3R,6Z,9Z,12Z,15Z,18Z,21Z)-3-Hydroxytetracosahexaenoyl-CoA. (3R,6Z,9Z,12Z,15Z,18Z,21Z)-3-Hydroxytetracosahexaenoyl-CoA <=> (2E,6Z,9Z,12Z,15Z,18Z,21Z)-Tetracosaheptaenoyl-CoA + H2O (R07935, EC 4.2.1.119). Catalysed by (3R)-3-hydroxyacyl-CoA dehydrogenase / 3a,7a,12a-trihydroxy-5b-cholest-24-enoyl-CoA hydratase / enoyl-CoA hydratase 2: hsd17b4 (109637138).
Step 3: (3R,6Z,9Z,12Z,15Z,18Z,21Z)-3-Hydroxytetracosahexaenoyl-CoA => (6Z,9Z,12Z,15Z,18Z,21Z)-3-Oxotetracosahexaenoyl-CoA. (3R,6Z,9Z,12Z,15Z,18Z,21Z)-3-Hydroxytetracosahexaenoyl-CoA + NAD+ <=> (6Z,9Z,12Z,15Z,18Z,21Z)-3-Oxotetracosahexaenoyl-CoA + NADH + H+ (R07936, EC 1.1.1.-). Catalysed by (3R)-3-hydroxyacyl-CoA dehydrogenase / 3a,7a,12a-trihydroxy-5b-cholest-24-enoyl-CoA hydratase / enoyl-CoA hydratase 2: hsd17b4.
Step 4: (6Z,9Z,12Z,15Z,18Z,21Z)-3-Oxotetracosahexaenoyl-CoA => (4Z,7Z,10Z,13Z,16Z,19Z)-Docosahexaenoyl-CoA. (4Z,7Z,10Z,13Z,16Z,19Z)-Docosahexaenoyl-CoA + Acetyl-CoA <=> CoA + (6Z,9Z,12Z,15Z,18Z,21Z)-3-Oxotetracosahexaenoyl-CoA (R07937, EC 2.3.1.176). Catalysed by sterol carrier protein 2: scp2a (109646608).
Step 5: New starting compound: (6Z,9Z,12Z,15Z,18Z)-Tetracosapentaenoyl-CoA => (2E,6Z,9Z,12Z,15Z,18Z)-Tetracosahexaenoyl-CoA. (6Z,9Z,12Z,15Z,18Z)-Tetracosapentaenoyl-CoA + Oxygen <=> (2E,6Z,9Z,12Z,15Z,18Z)-Tetracosahexaenoyl-CoA + Hydrogen peroxide (R07950, EC 1.3.3.6). Catalysed by acyl-CoA oxidase: acox1, acox3.
Step 6: (2E,6Z,9Z,12Z,15Z,18Z)-Tetracosahexaenoyl-CoA => (3R,6Z,9Z,12Z,15Z,18Z)-3-Hydroxytetracosapentaenoyl-CoA. (3R,6Z,9Z,12Z,15Z,18Z)-3-Hydroxytetracosapentaenoyl-CoA <=> (2E,6Z,9Z,12Z,15Z,18Z)-Tetracosahexaenoyl-CoA + H2O (R07951, EC 4.2.1.119). Catalysed by (3R)-3-hydroxyacyl-CoA dehydrogenase / 3a,7a,12a-trihydroxy-5b-cholest-24-enoyl-CoA hydratase / enoyl-CoA hydratase 2: hsd17b4.
Step 7: (3R,6Z,9Z,12Z,15Z,18Z)-3-Hydroxytetracosapentaenoyl-CoA => (6Z,9Z,12Z,15Z,18Z)-3-Oxotetracosapentaenoyl-CoA. (3R,6Z,9Z,12Z,15Z,18Z)-3-Hydroxytetracosapentaenoyl-CoA + NAD+ <=> (6Z,9Z,12Z,15Z,18Z)-3-Oxotetracosapentaenoyl-CoA + NADH + H+ (R07952, EC 1.1.1.-). Catalysed by (3R)-3-hydroxyacyl-CoA dehydrogenase / 3a,7a,12a-trihydroxy-5b-cholest-24-enoyl-CoA hydratase / enoyl-CoA hydratase 2: hsd17b4.
Step 8: (6Z,9Z,12Z,15Z,18Z)-3-Oxotetracosapentaenoyl-CoA => (4Z,7Z,10Z,13Z,16Z)-Docosapentaenoyl-CoA. (4Z,7Z,10Z,13Z,16Z)-Docosapentaenoyl-CoA + Acetyl-CoA <=> CoA + (6Z,9Z,12Z,15Z,18Z)-3-Oxotetracosapentaenoyl-CoA (R07953, EC 2.3.1.176). Catalysed by sterol carrier protein 2: scp2a.

[Fatty acid biosynthesis, initiation (module M00082, complete in this genome)]
Step 1: Acetyl-CoA => Malonyl-CoA. ATP + Acetyl-CoA + HCO3- <=> ADP + Orthophosphate + Malonyl-CoA (R00742, EC 6.4.1.2). Catalysed by acetyl-CoA carboxylase / biotin carboxylase 1: acaca (109628581).
Step 2: Malonyl-CoA => Malonyl-[acyl-carrier protein]. Malonyl-CoA + Acyl-carrier protein <=> CoA + Malonyl-[acyl-carrier protein] (R01626, EC 2.3.1.39, 2.3.1.85). Catalysed by [acyl-carrier-protein] S-malonyltransferase: mcat (109632784); fatty acid synthase, animal type: fasn.
Step 3: From the substrate of step 1: Acetyl-CoA => Acetyl-[acyl-carrier protein]. Acetyl-CoA + Acyl-carrier protein <=> CoA + Acetyl-[acyl-carrier protein] (R01624, EC 2.3.1.85). Catalysed by fatty acid synthase, animal type: fasn.
Step 4: Acetyl-[acyl-carrier protein] + Malonyl-[acyl-carrier protein] => Acetoacetyl-[acp]. Reaction R04355 (fasn, oxsm), as in step 1 of module M00083.

[Further reactions]
Hexadecanoic acid => Palmitoyl-CoA. ATP + Hexadecanoic acid + CoA <=> AMP + Palmitoyl-CoA + Diphosphate (R01280, EC 6.2.1.3). Catalysed by long-chain-fatty-acid---CoA ligase: 109627583, acsl6 (109628795), acsl2 (109633875), acsl3a (109634373), acsl1a (109637812), acsl5 (109642113), acsl3b (109643779), acsl4a (109646479); long-chain-fatty-acid---CoA ligase: acsbg2 (109636666), 109636986.
Hexadecanoyl-[acp] => Hexadecanoic acid. Hexadecanoyl-[acp] + H2O <=> Acyl-carrier protein + Hexadecanoic acid (R01706, EC 2.3.1.85). Catalysed by fatty acid synthase, animal type: fasn.
Hexadecanoyl-[acp] => 3-Oxostearoyl-[acp]. Hexadecanoyl-[acp] + Malonyl-[acyl-carrier protein] <=> 3-Oxostearoyl-[acp] + Acyl-carrier protein + CO2 (R07762, EC 2.3.1.179, 2.3.1.199). Catalysed by 3-oxoacyl-[acyl-carrier-protein] synthase II: oxsm; elongation of very long chain fatty acids protein 6: elovl6 (109625467), 109645847, 109647966.
Palmitoyl-CoA => Hexadecanoic acid. Palmitoyl-CoA + H2O <=> CoA + Hexadecanoic acid (R01274, EC 3.1.2.22). Catalysed by palmitoyl-protein thioesterase: ppt1 (109640496).
Palmitoyl-CoA => 3-Oxostearoyl-CoA. Malonyl-CoA + Palmitoyl-CoA <=> 3-Oxostearoyl-CoA + CoA + CO2 (R07758, EC 2.3.1.199). Catalysed by elongation of very long chain fatty acids protein 6: elovl6, 109645847, 109647966.
3-Oxostearoyl-CoA => 3-Hydroxyoctadecanoyl-CoA. 3-Oxostearoyl-CoA + NADPH + H+ <=> 3-Hydroxyoctadecanoyl-CoA + NADP+ (R07759, EC 1.1.1.330). Catalysed by 17beta-estradiol 17-dehydrogenase / very-long-chain 3-oxoacyl-CoA reductase: hsd17b12a (109624598), hsd20b2 (109628453), hsd17b12b (109637222).
3-Hydroxyoctadecanoyl-CoA => (2E)-Octadecenoyl-CoA. 3-Hydroxyoctadecanoyl-CoA <=> (2E)-Octadecenoyl-CoA + H2O (R07760, EC 4.2.1.134). Catalysed by very-long-chain (3R)-3-hydroxyacyl-CoA dehydratase: hacd3 (109624511), hacd1 (109629732), 109637297, hacd4 (109637658), hacd2 (109637959).
(2E)-Octadecenoyl-CoA => Stearoyl-CoA. (2E)-Octadecenoyl-CoA + NADPH + H+ <=> Stearoyl-CoA + NADP+ (R07761, EC 1.3.1.93). Catalysed by very-long-chain enoyl-CoA reductase: tecrb (109627729), tecrl2a (109629827), tecra (109634303).
Links Stearoyl-CoA and Oleoyl-CoA. Stearoyl-CoA + 2 Ferrocytochrome b5 + Oxygen + 2 H+ <=> Oleoyl-CoA + 2 Ferricytochrome b5 + 2 H2O (R02222, EC 1.14.19.1). Catalysed by stearoyl-CoA desaturase (Delta-9 desaturase): scd (109626584), scdb (109635169).
Linoleoyl-CoA => gamma-Linolenoyl-CoA. Linoleoyl-CoA + 2 Ferrocytochrome b5 + Oxygen + 2 H+ <=> gamma-Linolenoyl-CoA + 2 Ferricytochrome b5 + 2 H2O (R03814, EC 1.14.19.3). Catalysed by acyl-CoA 6-desaturase (Delta-6 desaturase): fads2 (109623584).
(9Z,12Z,15Z)-Octadecatrienoyl-CoA => (6Z,9Z,12Z,15Z)-Octadecatetraenoyl-CoA. (9Z,12Z,15Z)-Octadecatrienoyl-CoA + 2 Ferrocytochrome b5 + Oxygen + 2 H+ <=> (6Z,9Z,12Z,15Z)-Octadecatetraenoyl-CoA + 2 Ferricytochrome b5 + 2 H2O (R07933, EC 1.14.19.3). Catalysed by acyl-CoA 6-desaturase (Delta-6 desaturase): fads2.
Oleoyl-CoA => (6Z,9Z)-Octadecadienoyl-CoA. Oleoyl-CoA + 2 Ferrocytochrome b5 + Oxygen + 2 H+ <=> (6Z,9Z)-Octadecadienoyl-CoA + 2 Ferricytochrome b5 + 2 H2O (R12167, EC 1.14.19.3). Catalysed by acyl-CoA 6-desaturase (Delta-6 desaturase): fads2.
L-Palmitoylcarnitine => Palmitoyl-CoA. Palmitoyl-CoA + L-Carnitine <=> CoA + L-Palmitoylcarnitine (R01923, EC 2.3.1.21). Catalysed by carnitine O-palmitoyltransferase 1, liver isoform: 109626920, cpt1ab (109638956), cpt1a2b (109644453), cpt1b (109648033); carnitine O-palmitoyltransferase 2: cpt2 (109625365), cpt2 (109625820).
(9Z,12Z,15Z,18Z,21Z)-Tetracosapentaenoyl-CoA => (6Z,9Z,12Z,15Z,18Z,21Z)-Tetracosahexaenoyl-CoA. (9Z,12Z,15Z,18Z,21Z)-Tetracosapentaenoyl-CoA + 2 Ferrocytochrome b5 + Oxygen + 2 H+ <=> (6Z,9Z,12Z,15Z,18Z,21Z)-Tetracosahexaenoyl-CoA + 2 Ferricytochrome b5 + 2 H2O (R11110, EC 1.14.19.3). Catalysed by acyl-CoA 6-desaturase (Delta-6 desaturase): fads2.
(9Z,12Z,15Z,18Z)-Tetracosatetraenoyl-CoA => (6Z,9Z,12Z,15Z,18Z)-Tetracosapentaenoyl-CoA. (9Z,12Z,15Z,18Z)-Tetracosatetraenoyl-CoA + 2 Ferrocytochrome b5 + Oxygen + 2 H+ <=> (6Z,9Z,12Z,15Z,18Z)-Tetracosapentaenoyl-CoA + 2 Ferricytochrome b5 + 2 H2O (R11111, EC 1.14.19.3). Catalysed by acyl-CoA 6-desaturase (Delta-6 desaturase): fads2.
Icosenoyl-CoA => (8Z,11Z)-Icosadienoyl-CoA. Icosenoyl-CoA + 2 Ferrocytochrome b5 + Oxygen + 2 H+ <=> (8Z,11Z)-Icosadienoyl-CoA + 2 Ferricytochrome b5 + 2 H2O (R12168, EC 1.14.19.3). Catalysed by acyl-CoA 6-desaturase (Delta-6 desaturase): fads2.
(11Z,14Z,17Z)-Icosatrienoyl-CoA => (8Z,11Z,14Z,17Z)-Icosatetraenoyl-CoA. (11Z,14Z,17Z)-Icosatrienoyl-CoA + 2 Ferrocytochrome b5 + Oxygen + 2 H+ <=> (8Z,11Z,14Z,17Z)-Icosatetraenoyl-CoA + 2 Ferricytochrome b5 + 2 H2O (R12170, EC 1.14.19.3). Catalysed by acyl-CoA 6-desaturase (Delta-6 desaturase): fads2.
(11Z,14Z)-Icosadienoyl-CoA => 8,11,14-Eicosatrienoyl-CoA. (11Z,14Z)-Icosadienoyl-CoA + 2 Ferrocytochrome b5 + Oxygen + 2 H+ <=> 8,11,14-Eicosatrienoyl-CoA + 2 Ferricytochrome b5 + 2 H2O (R12171, EC 1.14.19.3). Catalysed by acyl-CoA 6-desaturase (Delta-6 desaturase): fads2.
Malonate => Malonyl-CoA. ATP + Malonate + CoA <=> AMP + Diphosphate + Malonyl-CoA (R12300, EC 6.2.1.76, 6.2.1.-). Catalysed by malonyl-CoA/methylmalonyl-CoA synthetase: acsf3 (109624726).

[Other genes on the map]
elovl5 (109629770): elongation of very long chain fatty acids protein 5 [K10244; EC 2.3.1.199]
elovl1b (109625835): elongation of very long chain fatty acids protein 1-like [K10247; EC 2.3.1.199]
elovl1a (109640212): elongation of very long chain fatty acids protein 1-like [K10247; EC 2.3.1.199]
elovl8b (109625839): elongation of very long chain fatty acids protein 4-like [K10249; EC 2.3.1.199]
elovl4a (109632039): elongation of very long chain fatty acids protein 4-like [K10249; EC 2.3.1.199]
elovl4 (109632469): elongation of very long chain fatty acids protein 4 [K10249; EC 2.3.1.199]
elovl8a (109641416): elongation of very long chain fatty acids protein 4-like [K10249; EC 2.3.1.199]
elovl7a (109639320): elongation of very long chain fatty acids protein 7 [K10250; EC 2.3.1.199]
hsd17b8 (109642706): estradiol 17-beta-dehydrogenase 8 isoform X1 [K13370; EC 1.1.1.62, 1.1.1.239]

[Modules complete in this genome]
beta-Oxidation, acyl-CoA synthesis (M00086)
Fatty acid elongation in endoplasmic reticulum (M00415)
Fatty acid biosynthesis, initiation (M00082)
Fatty acid biosynthesis, elongation (M00083)
Fatty acid elongation in mitochondria (M00085)
beta-Oxidation (M00087)
beta-Oxidation, peroxisome, VLCFA (M00861)
Fatty acid biosynthesis in mitochondria, animals (M00873)
